glutaminyl-tRNAgln biosynthesis via transamidation in an organism or community that the file does not name
Subsystem of GCA_010120595.1 (dienerlab/2026_strain_course), a genome-scale metabolic model of an organism or community that the file does not name. It holds 5 reactions and 2 genes.

- H2O + L-Glutamine → NH3 + L-Glutamate in the cytosol. L-Glutamine amidohydrolase (EC 3.5.1.38, 3.5.1.2), encoded by CP038020_1_1765.
- ATP + L-Glutamate + tRNA-Glu → PPi + H+ + AMP + L-Glutamyl-tRNA-Glu in the cytosol. L-Glutamate:tRNA(Glu) ligase (AMP-forming) (EC 6.1.1.17), encoded by CP038020_1_186.
- H2O + L-Asparagine → NH3 + L-Aspartate in the cytosol. L-Asparagine amidohydrolase (EC 3.5.1.38, 3.5.1.2), encoded by CP038020_1_1765.
- L-Aspartate → NH3 + Fumarate in the cytosol. L-Aspartate ammonia-lyase (EC 3.5.1.38, 3.5.1.2), encoded by CP038020_1_1765.
- H2O + D-Glutamine → NH3 + D-Glutamate in the cytosol. D-Glutamine amidohydrolase (EC 3.5.1.38, 3.5.1.2), encoded by CP038020_1_1765.

Genes: CP038020_1_1765, CP038020_1_186